568813.3 (emmamglass/PATHGENN): Cysteine and methionine metabolism
Organism: Streptococcus suis SC84
26 reactions and 28 genes.
The model file names no subsystems; reactions are grouped by the subsystem or pathway that their identifiers have in BiGG, VMH, KEGG or MetaCyc, so a group may be only a fragment of its pathway.
Gene identifiers with a prefix, such as ssb:SSUBM407_1471, appear to be sequence matches in KEGG and can belong to other species.

reaction | equation | compartment | EC | gene rule | PMID
rxn30734_c: 5'-methylthioadenosine nucleosidase | 5-Methylthioadenosine + H2O <-> 5-Methylthio-D-ribose + Adenine | cytosol | 3.2.2.16, 3.2.2.9 | ssb:SSUBM407_1471 or bagr:BA6348_10110 | -
rxn00143_c: S-Adenosyl-L-homocysteine homocysteinylribohydrolase | H2O + S-Adenosyl-homocysteine <-> S-Ribosylhomocysteine + Adenine | cytosol | 3.2.2.9 | ssb:SSUBM407_1471 or bagr:BA6348_10110 | -
rxn14169_c: S-(5-deoxy-D-ribos-5-yl)-L-homocysteine homocysteine-lyase[(4S)-4,5-dihydroxypentan-2,3-dione-forming] | S-Ribosylhomocysteine -> N-(3-Oxododecanoyl)homoserine lactone + Homocysteine | cytosol | 4.4.1.21 | ssb:SSUBM407_0365 | -
rxn35345_c: 5-Methyltetrahydrofolate:L-homocysteine S-methyltransferase | 5-Methyltetrahydrofolate + Homocysteine <-> L-Methionine + Tetrahydrofolate | cytosol | 2.1.1.13 | daa:AKL17_2636 | -
rxn06077_c: L-methionine:oxidized-thioredoxin S-oxidoreductase | H2O + L-Methionine + trdox <-> L-Methionine S-oxide + trdrd | cytosol | 1.8.4.13, 1.8.4.14 | ssb:SSUBM407_1518 | -
rxn32249_c: 2-keto-4-methylthiobutyrate transamination | 4-methylthio 2-oxobutyrate + L-Glutamate <-> 2-Oxoglutarate + L-Methionine | cytosol | 2.6.1.5, 2.6.1.57 | mdv:C5Q96_00430 | -
rxn33740_c: L-Cysteate:2-oxoglutarate aminotransferase | L-Cysteate + 2-Oxoglutarate <-> 3-Sulfopyruvate + L-Glutamate | cytosol | 2.6.1.1 | taa:NMY3_02534 | -
rxn33295_c: 3-Sulfino-L-Alanine:2-Oxoglutarate Aminotransferase | 3-Sulfinoalanine + 2-Oxoglutarate <-> 3-Sulfinopyruvate + L-Glutamate | cytosol | 2.6.1.1 | taa:NMY3_02534 | -
rxn34671_c: CGT | Mercaptopyruvate + L-Glutamate <-> L-Cysteine + 2-Oxoglutarate | cytosol | 2.6.1.1, 2.6.1.3 | taa:NMY3_02534 | -
rxn33298_c: O-Acetyl-L-Homoserine Succinate-Lyase (Adding Cysteine) | L-Cysteine + O-Acetyl-L-homoserine -> Acetate + H+ + Cystathionine | cytosol | 2.5.1.48 | ssb:SSUBM407_1453 | -
rxn28045_c: O-Succinylhomoserine (Thiol)-Lyase | L-Cysteine + O-Succinyl-L-homoserine -> (2R)-2-azaniumyl-4-{[(2R)-2-azaniumyl-2-carboxylatoethyl]sulfanyl}butanoate + Succinate + H+ | cytosol | 2.5.1.48, 4.2.99.9 | ssb:SSUBM407_1453 | -
rxn30634_c: Beta-cystathionase | H2O + (2R)-2-azaniumyl-4-{[(2R)-2-azaniumyl-2-carboxylatoethyl]sulfanyl}butanoate -> NH3 + Pyruvate + Homocysteine | cytosol | 4.4.1.8 | ssb:SSUBM407_1452 or tta:Theth_1508 | -
rxn01735_c: L-Cystine L-Cysteine-Lyase (Deaminating) | L-Cystine + H2O <-> Thiocysteine + NH3 + Pyruvate | cytosol | 4.4.1.1, 4.4.1.8 | ssb:SSUBM407_1452 or tta:Theth_1508 | -
rxn00452_c: S-Adenosyl-L-methionine:L-homocysteine S-methyltransferase | S-Adenosyl-L-methionine + Homocysteine -> S-Adenosyl-homocysteine + L-Methionine + H+ | cytosol | 2.1.1.10 | ssu:SSU05_2024 | -
rxn35283_c: DNA (cytosine-5-)-methyltransferase | DNA cytosine + S-Adenosyl-L-methionine <-> DNA 5-methylcytosine + S-Adenosyl-homocysteine + H+ | cytosol | 2.1.1.37 | hpys:HPSA20_0063 or leq:BCB68_09495 or ssb:SSUBM407_0935 or ank:AnaeK_3948 | -
rxn28979_c: Methionine Adenosyltransferase | H2O + ATP + L-Methionine -> Phosphate + PPi + S-Adenosyl-L-methionine + H+ | cytosol | 2.5.1.6 | ssb:SSUBM407_1511 | -
rxn35284_c: 5-Methyltetrahydropteroyltriglutamate---Homocysteine S-Methyltransferase | Homocysteine + 5-Methyltetrahydropteroyltri-L-glutamate -> L-Methionine + Tetrahydropteroyltri-L-glutamate | cytosol | 2.1.1.14 | ssb:SSUBM407_1653 or ssb:SSUBM407_0638 | -
rxn33352_c: L-Cysteine Hydrogen-Sulfide-Lyase (Deaminating; Pyruvate-Forming) | H2O + L-Cysteine -> NH3 + Pyruvate + H+ + H2S | cytosol | 4.1.99.1, 4.4.1.1, 4.4.1.28 | ssb:SSUBM407_1452 or tta:Theth_1508 | -
rxn32343_c: Cysteine Synthase | H2S + O-Acetyl-L-serine -> Acetate + L-Cysteine | cytosol | 2.5.1.47, 2.5.1.65 | ssb:SSUBM407_0379 | -
rxn35281_c: O-Acetyl-L-Homoserine:Hydrogen Sulfide S-(3-Amino-3-Carboxypropyl)Transferase | O-Acetyl-L-homoserine + H2S -> Homocysteine + Acetate | cytosol | 2.5.1.49, 4.2.99.10 | ssb:SSUBM407_0892 or mgy:MGMSRv2__0393 | -
rxn27109_c: Serine Acetyltransferase | Acetyl-CoA + L-Serine <-> CoA + O-Acetyl-L-serine | cytosol | 2.3.1.30 | sxy:BE24_12200 or ssb:SSUBM407_1791 or mpl:Mpal_1220 | -
rxn33981_c: Homoserine O-Succinyltransferase | Succinyl-CoA + L-Homoserine -> CoA + O-Succinyl-L-homoserine | cytosol | 2.3.1.46 | ssb:SSUBM407_0651 | -
rxn27994_c: METBALT-RXN | O-Succinyl-L-homoserine + H2O -> NH3 + Succinate + H+ + 2-Oxobutyrate | cytosol | 2.5.1.48, 4.3.1.- | ssb:SSUBM407_1453 | -
rxn01303_c: Acetyl-CoA:L-homoserine O-acetyltransferase | Acetyl-CoA + L-Homoserine -> CoA + O-Acetyl-L-homoserine | cytosol | 2.3.1.31 | ssb:SSUBM407_0651 | -
rxn00426_c: L-Serine hydro-lyase (deaminating) | L-Serine <-> Dehydroalanine + H2O | cytosol | 4.3.1.17 | ssb:SSUBM407_2013 or ssb:SSUBM407_2014 | -
rxn02228_c: 3-Mercaptolactate:NAD+ oxidoreductase | 3-Mercaptolactate + NAD <-> NADH + H+ + Mercaptopyruvate | cytosol | 1.1.1.27 | ssb:SSUBM407_0854 | -

Genes: taa:NMY3_02534, ssb:SSUBM407_1471, bagr:BA6348_10110, hpys:HPSA20_0063, leq:BCB68_09495, ssb:SSUBM407_0935, ank:AnaeK_3948, ssb:SSUBM407_0379, ssb:SSUBM407_1518, ssb:SSUBM407_0892, mgy:MGMSRv2__0393, ssb:SSUBM407_1453, daa:AKL17_2636, ssb:SSUBM407_0365, sxy:BE24_12200, ssb:SSUBM407_1791, mpl:Mpal_1220, ssb:SSUBM407_0651, ssb:SSUBM407_1452, tta:Theth_1508, mdv:C5Q96_00430, ssb:SSUBM407_1511, ssu:SSU05_2024, ssb:SSUBM407_2013, ssb:SSUBM407_2014, ssb:SSUBM407_0854, ssb:SSUBM407_1653, ssb:SSUBM407_0638